EMBL GEMs Pseudoxanthomonas mexicana CCH9 G4: Fatty acid activation
Organism: Pseudoxanthomonas mexicana CCH9 G4
3 reactions and 1 gene.
The model file names no subsystems; reactions are grouped by the subsystem or pathway that their identifiers have in BiGG, VMH, KEGG or MetaCyc, so a group may be only a fragment of its pathway.

1. Fatty acid  CoA ligase  hexadecanoate (FACOAL160), EC 6.2.1.3
   ATP + Coenzyme A + Hexadecanoate (n-C16:0) => AMP + Palmitoyl-CoA (n-C16:0CoA) + Diphosphate  (cytosol)
   Genes: WP_062358065.1

2. Fatty acid  CoA ligase  hexadecenoate (FACOAL161)
   ATP + Coenzyme A + Hexadecenoate (n-C16:1) => AMP + Hexadecenoyl-CoA (n-C16:1CoA) + Diphosphate  (cytosol)
   Genes: WP_062358065.1

3. Fatty acid  CoA ligase  octadecenoate (FACOAL181)
   ATP + Coenzyme A + Octadecenoate (n-C18:1) => AMP + Octadecenoyl-CoA (n-C18:1CoA) + Diphosphate  (cytosol)
   Genes: WP_062358065.1